Transport, periplasmatic in Escherichia coli 95 1288 (part 6 of 6)
Subsystem of AGORA2 Escherichia coli 95 1288, a genome-scale metabolic model of Escherichia coli 95 1288, version 2.01. It holds 1140 reactions.

962. beta-glucuronidase reaction product export SCH 57871, periplasmatic (SCH_57871tepp)
   SCH 57871 [cytosol] → SCH 57871 [periplasm]

963. SCH 57871 diffusion extracellular to periplasm (SCH_57871tex)
   SCH 57871 [extracellular space] ⇌ SCH 57871 [periplasm]

964. selenite diffusion extracellular to periplasm (SELNItex)
   selenite [extracellular space] ⇌ selenite [periplasm]

965. selenate diffusion extracellular to periplasm (SELtex)
   selenate [extracellular space] ⇌ selenate [periplasm]

966. D-serine diffusion extracellular to periplasm (SER_Dtex)
   D-serine [extracellular space] ⇌ D-serine [periplasm]

967. d_Serine transport via proton symport, periplasmatic (DSERt2rpp)
   H+ [periplasm] + D-serine [periplasm] ⇌ H+ [cytosol] + D-serine [cytosol]

968. L-serine diffusion extracellular to periplasm (SER_Ltex)
   L-serine [extracellular space] ⇌ L-serine [periplasm]

969. Major Facilitator (Mfs) Tcdb:2.A.18.8.1, periplasmatic (r2471pp)
   H+ [periplasm] + L-serine [periplasm] → H+ [cytosol] + L-serine [cytosol]

970. Major Facilitator (Mfs) Tcdb:2.A.1.44.1, periplasmatic (r2526pp)
   L-serine [periplasm] ⇌ L-serine [cytosol]

971. Nw 1689 Acyl Glucuronide diffusion extracellular to periplasm (SFND_1689_GLCtex)
   Nw 1689 Acyl Glucuronide [extracellular space] ⇌ Nw 1689 Acyl Glucuronide [periplasm]

972. Glucuronate transport in via proton symport Nw 1689 Acyl Glucuronide, periplasmatic (SFND_1689_GLCt2pp)
   H+ [periplasm] + Nw 1689 Acyl Glucuronide [periplasm] → H+ [cytosol] + Nw 1689 Acyl Glucuronide [cytosol]

973. beta-glucuronidase reaction product export Nw 1689 (N-Dealkylated Safinamide), periplasmatic (SFND_1689tepp)
   Nw 1689 (N-Dealkylated Safinamide) [cytosol] → Nw 1689 (N-Dealkylated Safinamide) [periplasm]

974. Nw 1689 (N-Dealkylated Safinamide) diffusion extracellular to periplasm (SFND_1689tex)
   Nw 1689 (N-Dealkylated Safinamide) [extracellular space] ⇌ Nw 1689 (N-Dealkylated Safinamide) [periplasm]

975. Sulfathiazole Glucuronide diffusion extracellular to periplasm (SFTZ_GLCtex)
   Sulfathiazole Glucuronide [extracellular space] ⇌ Sulfathiazole Glucuronide [periplasm]

976. Glucuronate transport in via proton symport Sulfathiazole Glucuronide, periplasmatic (SFTZ_GLCt2pp)
   H+ [periplasm] + Sulfathiazole Glucuronide [periplasm] → H+ [cytosol] + Sulfathiazole Glucuronide [cytosol]

977. beta-glucuronidase reaction product export Sulfathiazole, periplasmatic (SFTZtepp)
   Sulfathiazole [cytosol] → Sulfathiazole [periplasm]

978. Sulfathiazole diffusion extracellular to periplasm (SFTZtex)
   Sulfathiazole [extracellular space] ⇌ Sulfathiazole [periplasm]

979. Siroheme diffusion extracellular to periplasm (SHEMEtex)
   Siroheme [extracellular space] ⇌ Siroheme [periplasm]

980. Siroheme transport via ABC system, periplasmatic (SHEMEabcpp)
   ATP [cytosol] + H2O [cytosol] + Siroheme [periplasm] → ADP [cytosol] + H+ [cytosol] + phosphate [cytosol] + Siroheme [cytosol]

981. simvastatin-acyl-glucuronide diffusion extracellular to periplasm (SIMVGLUCtex)
   simvastatin-acyl-glucuronide [extracellular space] ⇌ simvastatin-acyl-glucuronide [periplasm]

982. Glucuronate transport in via proton symport simvastatin-acyl-glucuronide, periplasmatic (SIMVGLUCt2pp)
   H+ [periplasm] + simvastatin-acyl-glucuronide [periplasm] → H+ [cytosol] + simvastatin-acyl-glucuronide [cytosol]

983. 2-Sulfamoylacetylphenol Glucuronide diffusion extracellular to periplasm (SMAP_GLCtex)
   2-Sulfamoylacetylphenol Glucuronide [extracellular space] ⇌ 2-Sulfamoylacetylphenol Glucuronide [periplasm]

984. Glucuronate transport in via proton symport 2-Sulfamoylacetylphenol Glucuronide, periplasmatic (SMAP_GLCt2pp)
   H+ [periplasm] + 2-Sulfamoylacetylphenol Glucuronide [periplasm] → H+ [cytosol] + 2-Sulfamoylacetylphenol Glucuronide [cytosol]

985. beta-glucuronidase reaction product export 2-Sulfamoylacetylphenol, periplasmatic (SMAPtepp)
   2-Sulfamoylacetylphenol [cytosol] → 2-Sulfamoylacetylphenol [periplasm]

986. 2-Sulfamoylacetylphenol diffusion extracellular to periplasm (SMAPtex)
   2-Sulfamoylacetylphenol [extracellular space] ⇌ 2-Sulfamoylacetylphenol [periplasm]

987. beta-glucuronidase reaction product export simvastatin dihydroxy acid form, periplasmatic (SMVACIDtepp)
   simvastatin dihydroxy acid form [cytosol] → simvastatin dihydroxy acid form [periplasm]

988. simvastatin dihydroxy acid form diffusion extracellular to periplasm (SMVACIDtex)
   simvastatin dihydroxy acid form [extracellular space] ⇌ simvastatin dihydroxy acid form [periplasm]

989. SN38 glucuronide diffusion extracellular to periplasm (SN38Gtex)
   SN38 glucuronide [extracellular space] ⇌ SN38 glucuronide [periplasm]

990. Glucuronate transport in via proton symport SN38 glucuronide, periplasmatic (SN38Gt2pp)
   H+ [periplasm] + SN38 glucuronide [periplasm] → H+ [cytosol] + SN38 glucuronide [cytosol]

991. beta-glucuronidase reaction product export SN-38 (active metabolite of irinotecan), periplasmatic (SN38tepp)
   SN-38 [cytosol] → SN-38 [periplasm]

992. SN-38 diffusion extracellular to periplasm (SN38tex)
   SN-38 [extracellular space] ⇌ SN-38 [periplasm]

993. sulfate diffusion extracellular to periplasm (SO4tex)
   sulfate [extracellular space] ⇌ sulfate [periplasm]

994. sulfate transport in via proton symport, periplasmatic (SO4t2pp)
   H+ [periplasm] + sulfate [periplasm] ⇌ H+ [cytosol] + sulfate [cytosol]

995. sulfate transport via ABC system, periplasmatic (SULabcpp), EC 3.6.3.25
   ATP [cytosol] + H2O [cytosol] + sulfate [periplasm] → ADP [cytosol] + H+ [cytosol] + phosphate [cytosol] + sulfate [cytosol]

996. Spermidine diffusion extracellular to periplasm (SPMDtex)
   Spermidine [extracellular space] ⇌ Spermidine [periplasm]

997. spermidine transport via ABC system, periplasmatic (SPMDabcpp), EC 3.6.3.31
   ATP [cytosol] + H2O [cytosol] + Spermidine [periplasm] → ADP [cytosol] + H+ [cytosol] + phosphate [cytosol] + Spermidine [cytosol]

998. Sulfinpyrazone Glucuronide diffusion extracellular to periplasm (SPZ_GLCtex)
   Sulfinpyrazone Glucuronide [extracellular space] ⇌ Sulfinpyrazone Glucuronide [periplasm]

999. Glucuronate transport in via proton symport Sulfinpyrazone Glucuronide, periplasmatic (SPZ_GLCt2pp)
   H+ [periplasm] + Sulfinpyrazone Glucuronide [periplasm] → H+ [cytosol] + Sulfinpyrazone Glucuronide [cytosol]

1000. Sulfinpyrazone Sulfone Glucuronide diffusion extracellular to periplasm (SPZ_SFN_GLCtex)
   Sulfinpyrazone Sulfone Glucuronide [extracellular space] ⇌ Sulfinpyrazone Sulfone Glucuronide [periplasm]

1001. Glucuronate transport in via proton symport Sulfinpyrazone Sulfone Glucuronide, periplasmatic (SPZ_SFN_GLCt2pp)
   H+ [periplasm] + Sulfinpyrazone Sulfone Glucuronide [periplasm] → H+ [cytosol] + Sulfinpyrazone Sulfone Glucuronide [cytosol]

1002. beta-glucuronidase reaction product export Sulfinpyrazone Sulfone, periplasmatic (SPZ_SFNtepp)
   Sulfinpyrazone Sulfone [cytosol] → Sulfinpyrazone Sulfone [periplasm]

1003. Sulfinpyrazone Sulfone diffusion extracellular to periplasm (SPZ_SFNtex)
   Sulfinpyrazone Sulfone [extracellular space] ⇌ Sulfinpyrazone Sulfone [periplasm]

1004. beta-glucuronidase reaction product export Sulfinpyrazone, periplasmatic (SPZtepp)
   Sulfinpyrazone [cytosol] → Sulfinpyrazone [periplasm]

1005. Sulfinpyrazone diffusion extracellular to periplasm (SPZtex)
   Sulfinpyrazone [extracellular space] ⇌ Sulfinpyrazone [periplasm]

1006. Sitagliptin M3 (Ether Glucuronide Conjugate Of A Hydroxylated Derivative) diffusion extracellular to periplasm (STG_M3tex)
   Sitagliptin M3 (Ether Glucuronide Conjugate Of A Hydroxylated Derivative) [extracellular space] ⇌ Sitagliptin M3 (Ether Glucuronide Conjugate Of A Hydroxylated Derivative) [periplasm]

1007. Glucuronate transport in via proton symport Sitagliptin M3 (Ether Glucuronide Conjugate Of A Hydroxylated Derivative), periplasm... <Preview truncated at 128 characters> (STG_M3t2pp)
   H+ [periplasm] + Sitagliptin M3 (Ether Glucuronide Conjugate Of A Hydroxylated Derivative) [periplasm] → H+ [cytosol] + Sitagliptin M3 (Ether Glucuronide Conjugate Of A Hydroxylated Derivative) [cytosol]

1008. Sitagliptin M4 (N-Carbomyl Glucuronide Conjugate) diffusion extracellular to periplasm (STG_M4tex)
   Sitagliptin M4 (N-Carbomyl Glucuronide Conjugate) [extracellular space] ⇌ Sitagliptin M4 (N-Carbomyl Glucuronide Conjugate) [periplasm]

1009. Glucuronate transport in via proton symport Sitagliptin M4 (N-Carbomyl Glucuronide Conjugate), periplasmatic (STG_M4t2pp)
   H+ [periplasm] + Sitagliptin M4 (N-Carbomyl Glucuronide Conjugate) [periplasm] → H+ [cytosol] + Sitagliptin M4 (N-Carbomyl Glucuronide Conjugate) [cytosol]

1010. beta-glucuronidase reaction product export Sitagliptin, periplasmatic (STGtepp)
   Sitagliptin [cytosol] → Sitagliptin [periplasm]

1011. Sitagliptin diffusion extracellular to periplasm (STGtex)
   Sitagliptin [extracellular space] ⇌ Sitagliptin [periplasm]

1012. Sucrose diffusion extracellular to periplasm (SUCRtex)
   Sucrose [extracellular space] ⇌ Sucrose [periplasm]

1013. sucrose transport via PEP:Pyr PTS, periplasmatic (SUCptspp)
   Phosphoenolpyruvate [cytosol] + Sucrose [periplasm] → Pyruvate [cytosol] + Sucrose 6-phosphate [cytosol]

1014. sulfoacetate diffusion extracellular to periplasm (SULFACtex)
   sulfoacetate [extracellular space] ⇌ sulfoacetate [periplasm]

1015. sulfoacetate transport via ABC system, periplasmatic (SULFACabcpp)
   ATP [cytosol] + H2O [cytosol] + sulfoacetate [periplasm] → ADP [cytosol] + H+ [cytosol] + phosphate [cytosol] + sulfoacetate [cytosol]

1016. S-4-Hydroxywarfarin Glucuronate diffusion extracellular to periplasm (S_4OH_WARF_GLCtex)
   S-4-Hydroxywarfarin Glucuronate [extracellular space] ⇌ S-4-Hydroxywarfarin Glucuronate [periplasm]

1017. Glucuronate transport in via proton symport S-4-Hydroxywarfarin Glucuronate, periplasmatic (S_4OH_WARF_GLCt2pp)
   S-4-Hydroxywarfarin Glucuronate [periplasm] + H+ [periplasm] → S-4-Hydroxywarfarin Glucuronate [cytosol] + H+ [cytosol]

1018. beta-glucuronidase reaction product export S-4-Hydroxywarfarin, periplasmatic (S_4OH_WARFtepp)
   S-4-Hydroxywarfarin [cytosol] → S-4-Hydroxywarfarin [periplasm]

1019. S-4-Hydroxywarfarin diffusion extracellular to periplasm (S_4OH_WARFtex)
   S-4-Hydroxywarfarin [extracellular space] ⇌ S-4-Hydroxywarfarin [periplasm]

1020. S-6-Hydroxywarfarin Glucuronate diffusion extracellular to periplasm (S_6OH_WARF_GLCtex)
   S-6-Hydroxywarfarin Glucuronate [extracellular space] ⇌ S-6-Hydroxywarfarin Glucuronate [periplasm]

1021. Glucuronate transport in via proton symport S-6-Hydroxywarfarin Glucuronate, periplasmatic (S_6OH_WARF_GLCt2pp)
   S-6-Hydroxywarfarin Glucuronate [periplasm] + H+ [periplasm] → S-6-Hydroxywarfarin Glucuronate [cytosol] + H+ [cytosol]

1022. beta-glucuronidase reaction product export S-6-Hydroxywarfarin, periplasmatic (S_6OH_WARFtepp)
   S-6-Hydroxywarfarin [cytosol] → S-6-Hydroxywarfarin [periplasm]

1023. S-6-Hydroxywarfarin diffusion extracellular to periplasm (S_6OH_WARFtex)
   S-6-Hydroxywarfarin [extracellular space] ⇌ S-6-Hydroxywarfarin [periplasm]

1024. D-Tagaturonate diffusion extracellular to periplasm (TAGURtex)
   D-Tagaturonate [extracellular space] ⇌ D-Tagaturonate [periplasm]

1025. D-Tagaturonate transport via ABC system, periplasmatic (TAGURabcpp)
   ATP [cytosol] + H2O [cytosol] + D-Tagaturonate [periplasm] → ADP [cytosol] + H+ [cytosol] + phosphate [cytosol] + D-Tagaturonate [cytosol]

1026. N-(2-Methyl-3-Chlorophenyl)-Anthranilic Acid diffusion extracellular to periplasm (TATtex)
   N-(2-Methyl-3-Chlorophenyl)-Anthranilic Acid [extracellular space] ⇌ N-(2-Methyl-3-Chlorophenyl)-Anthranilic Acid [periplasm]

1027. Glucuronate transport in via proton symport N-(2-Methyl-3-Chlorophenyl)-Anthranilic Acid, periplasmatic (TATt2pp)
   H+ [periplasm] + N-(2-Methyl-3-Chlorophenyl)-Anthranilic Acid [periplasm] → H+ [cytosol] + N-(2-Methyl-3-Chlorophenyl)-Anthranilic Acid [cytosol]

1028. Taurine diffusion extracellular to periplasm (TAURtex)
   Taurine [extracellular space] ⇌ Taurine [periplasm]

1029. taurine transport via ABC system, periplasmatic (TAURabcpp), EC 3.6.3.36
   ATP [cytosol] + H2O [cytosol] + Taurine [periplasm] → ADP [cytosol] + H+ [cytosol] + phosphate [cytosol] + Taurine [cytosol]

1030. Taurocholate diffusion extracellular to periplasm (TCHOLAtex)
   taurocholate [extracellular space] ⇌ taurocholate [periplasm]

1031. taurochenodeoxycholate diffusion extracellular to periplasm (TDCHOLAtex)
   taurochenodeoxycholate [extracellular space] ⇌ taurochenodeoxycholate [periplasm]

1032. Taurodeoxycholic acid diffusion extracellular to periplasm (TDECHOLAtex)
   Taurodeoxycholic acid [extracellular space] ⇌ Taurodeoxycholic acid [periplasm]

1033. Troglitazone Glucuronide diffusion extracellular to periplasm (TGZ_GLCtex)
   Troglitazone Glucuronide [extracellular space] ⇌ Troglitazone Glucuronide [periplasm]

1034. Glucuronate transport in via proton symport Troglitazone Glucuronide, periplasmatic (TGZ_GLCt2pp)
   H+ [periplasm] + Troglitazone Glucuronide [periplasm] → H+ [cytosol] + Troglitazone Glucuronide [cytosol]

1035. beta-glucuronidase reaction product export Troglitazone, periplasmatic (TGZtepp)
   Troglitazone [cytosol] → Troglitazone [periplasm]

1036. Troglitazone diffusion extracellular to periplasm (TGZtex)
   Troglitazone [extracellular space] ⇌ Troglitazone [periplasm]

1037. Tetrahydrofolate secretion, periplasmatic (THFtepp)
   5,6,7,8-Tetrahydrofolate [cytosol] → 5,6,7,8-Tetrahydrofolate [periplasm]

1038. 5,6,7,8-Tetrahydrofolate diffusion extracellular to periplasm (THFtex)
   5,6,7,8-Tetrahydrofolate [extracellular space] ⇌ 5,6,7,8-Tetrahydrofolate [periplasm]

1039. Thiamin diffusion extracellular to periplasm (THMtex)
   Thiamin [extracellular space] ⇌ Thiamin [periplasm]

1040. thiamine transport via ABC system, periplasmatic (THMabcpp)
   ATP [cytosol] + H2O [cytosol] + Thiamin [periplasm] → ADP [cytosol] + H+ [cytosol] + phosphate [cytosol] + Thiamin [cytosol]

1041. Thiamine export via diffusion, periplasmatic (THMtepp)
   Thiamin [cytosol] → Thiamin [periplasm]

1042. L-threonine diffusion extracellular to periplasm (THR_Ltex)
   L-threonine [extracellular space] ⇌ L-threonine [periplasm]

1043. L-threonine reversible transport via proton symport, periplasmatic (THRt2rpp)
   H+ [periplasm] + L-threonine [periplasm] ⇌ H+ [cytosol] + L-threonine [cytosol]

1044. beta-glucuronidase reaction product export thiomethyl-sulphoxide-conjugate-acetaminophen, periplasmatic (THSACMPtepp)
   thiomethyl-sulphoxide-conjugate-acetaminophen [cytosol] → thiomethyl-sulphoxide-conjugate-acetaminophen [periplasm]

1045. thiomethyl-sulphoxide-conjugate-acetaminophen diffusion extracellular to periplasm (THSACMPtex)
   thiomethyl-sulphoxide-conjugate-acetaminophen [extracellular space] ⇌ thiomethyl-sulphoxide-conjugate-acetaminophen [periplasm]

1046. Thymidine diffusion extracellular to periplasm (THYMDtex)
   Thymidine [extracellular space] ⇌ Thymidine [periplasm]

1047. Thymidine Transport in via Proton Symport Reversible, periplasmatic (THMDt2rpp)
   H+ [periplasm] + Thymidine [periplasm] ⇌ H+ [cytosol] + Thymidine [cytosol]

1048. Thymidine Transport in via Sodium Symport, periplasmatic (THMDt4pp)
   Sodium [periplasm] + Thymidine [periplasm] → Sodium [cytosol] + Thymidine [cytosol]

1049. beta-glucuronidase reaction product export Tolfenamic Acid 1A, periplasmatic (TLF_A_1Atepp)
   Tolfenamic Acid 1A [cytosol] → Tolfenamic Acid 1A [periplasm]

1050. Tolfenamic Acid 1A diffusion extracellular to periplasm (TLF_A_1Atex)
   Tolfenamic Acid 1A [extracellular space] ⇌ Tolfenamic Acid 1A [periplasm]

1051. beta-glucuronidase reaction product export Tolfenamic Acid 1B, periplasmatic (TLF_A_1Btepp)
   Tolfenamic Acid 1B [cytosol] → Tolfenamic Acid 1B [periplasm]

1052. Tolfenamic Acid 1B diffusion extracellular to periplasm (TLF_A_1Btex)
   Tolfenamic Acid 1B [extracellular space] ⇌ Tolfenamic Acid 1B [periplasm]

1053. beta-glucuronidase reaction product export Tolfenamic Acid 1X, periplasmatic (TLF_A_1Xtepp)
   Tolfenamic Acid 1X [cytosol] → Tolfenamic Acid 1X [periplasm]

1054. Tolfenamic Acid 1X diffusion extracellular to periplasm (TLF_A_1Xtex)
   Tolfenamic Acid 1X [extracellular space] ⇌ Tolfenamic Acid 1X [periplasm]

1055. beta-glucuronidase reaction product export Tolfenamic Acid 2A, periplasmatic (TLF_A_2Atepp)
   Tolfenamic Acid 2A [cytosol] → Tolfenamic Acid 2A [periplasm]

1056. Tolfenamic Acid 2A diffusion extracellular to periplasm (TLF_A_2Atex)
   Tolfenamic Acid 2A [extracellular space] ⇌ Tolfenamic Acid 2A [periplasm]

1057. beta-glucuronidase reaction product export Tolfenamic Acid 2, periplasmatic (TLF_A_2tepp)
   Tolfenamic Acid 2 [cytosol] → Tolfenamic Acid 2 [periplasm]

1058. Tolfenamic Acid 2 diffusion extracellular to periplasm (TLF_A_2tex)
   Tolfenamic Acid 2 [extracellular space] ⇌ Tolfenamic Acid 2 [periplasm]

1059. beta-glucuronidase reaction product export Tolfenamic Acid 3, periplasmatic (TLF_A_3tepp)
   Tolfenamic Acid 3 [cytosol] → Tolfenamic Acid 3 [periplasm]

1060. Tolfenamic Acid 3 diffusion extracellular to periplasm (TLF_A_3tex)
   Tolfenamic Acid 3 [extracellular space] ⇌ Tolfenamic Acid 3 [periplasm]

1061. beta-glucuronidase reaction product export Tolfenamic Acid 4, periplasmatic (TLF_A_4tepp)
   Tolfenamic Acid 4 [cytosol] → Tolfenamic Acid 4 [periplasm]

1062. Tolfenamic Acid 4 diffusion extracellular to periplasm (TLF_A_4tex)
   Tolfenamic Acid 4 [extracellular space] ⇌ Tolfenamic Acid 4 [periplasm]

1063. N-(2-Hydroxymethyl-3-Chlorophenyl)-Anthranilic Acid  diffusion extracellular to periplasm (TLF_A_M1tex)
   N-(2-Hydroxymethyl-3-Chlorophenyl)-Anthranilic Acid [extracellular space] ⇌ N-(2-Hydroxymethyl-3-Chlorophenyl)-Anthranilic Acid [periplasm]

1064. Glucuronate transport in via proton symport N-(2-Hydroxymethyl-3-Chlorophenyl)-Anthranilic Acid, periplasmatic (TLF_A_M1t2pp)
   H+ [periplasm] + N-(2-Hydroxymethyl-3-Chlorophenyl)-Anthranilic Acid [periplasm] → H+ [cytosol] + N-(2-Hydroxymethyl-3-Chlorophenyl)-Anthranilic Acid [cytosol]

1065. N-(2-Hydroxymethyl-3-Chloro-4-Hydroxyphenyl)-Anthranilic Acid  diffusion extracellular to periplasm (TLF_A_M2tex)
   N-(2-Hydroxymethyl-3-Chloro-4-Hydroxyphenyl)-Anthranilic Acid [extracellular space] ⇌ N-(2-Hydroxymethyl-3-Chloro-4-Hydroxyphenyl)-Anthranilic Acid [periplasm]

1066. Glucuronate transport in via proton symport N-(2-Hydroxymethyl-3-Chloro-4-Hydroxyphenyl)-Anthranilic Acid, periplasmatic (TLF_A_M2t2pp)
   H+ [periplasm] + N-(2-Hydroxymethyl-3-Chloro-4-Hydroxyphenyl)-Anthranilic Acid [periplasm] → H+ [cytosol] + N-(2-Hydroxymethyl-3-Chloro-4-Hydroxyphenyl)-Anthranilic Acid [cytosol]

1067. N-(2-Formyl-3-Chlorophenyl) Anthranilic Acid  diffusion extracellular to periplasm (TLF_A_M3tex)
   N-(2-Formyl-3-Chlorophenyl) Anthranilic Acid [extracellular space] ⇌ N-(2-Formyl-3-Chlorophenyl) Anthranilic Acid [periplasm]

1068. Glucuronate transport in via proton symport N-(2-Formyl-3-Chlorophenyl) Anthranilic Acid, periplasmatic (TLF_A_M3t2pp)
   H+ [periplasm] + N-(2-Formyl-3-Chlorophenyl) Anthranilic Acid [periplasm] → H+ [cytosol] + N-(2-Formyl-3-Chlorophenyl) Anthranilic Acid [cytosol]

1069. Tolfenamic Acid M4A diffusion extracellular to periplasm (TLF_A_M4Atex)
   Tolfenamic Acid M4A [extracellular space] ⇌ Tolfenamic Acid M4A [periplasm]

1070. Glucuronate transport in via proton symport Tolfenamic Acid M4A, periplasmatic (TLF_A_M4At2pp)
   H+ [periplasm] + Tolfenamic Acid M4A [periplasm] → H+ [cytosol] + Tolfenamic Acid M4A [cytosol]

1071. N-(2-Methyl-3- Chloro-4-Hydroxyphenyl)-Anthranilic Acid  diffusion extracellular to periplasm (TLF_A_M4tex)
   N-(2-Methyl-3- Chloro-4-Hydroxyphenyl)-Anthranilic Acid [extracellular space] ⇌ N-(2-Methyl-3- Chloro-4-Hydroxyphenyl)-Anthranilic Acid [periplasm]

1072. Glucuronate transport in via proton symport N-(2-Methyl-3- Chloro-4-Hydroxyphenyl)-Anthranilic Acid, periplasmatic (TLF_A_M4t2pp)
   H+ [periplasm] + N-(2-Methyl-3- Chloro-4-Hydroxyphenyl)-Anthranilic Acid [periplasm] → H+ [cytosol] + N-(2-Methyl-3- Chloro-4-Hydroxyphenyl)-Anthranilic Acid [cytosol]

1073. Tolfenamic Acid M5A diffusion extracellular to periplasm (TLF_A_M5Atex)
   Tolfenamic Acid M5A [extracellular space] ⇌ Tolfenamic Acid M5A [periplasm]

1074. Glucuronate transport in via proton symport Tolfenamic Acid M5A, periplasmatic (TLF_A_M5At2pp)
   H+ [periplasm] + Tolfenamic Acid M5A [periplasm] → H+ [cytosol] + Tolfenamic Acid M5A [cytosol]

1075. Tolfenamic Acid M5B diffusion extracellular to periplasm (TLF_A_M5Btex)
   Tolfenamic Acid M5B [extracellular space] ⇌ Tolfenamic Acid M5B [periplasm]

1076. Glucuronate transport in via proton symport Tolfenamic Acid M5B, periplasmatic (TLF_A_M5Bt2pp)
   H+ [periplasm] + Tolfenamic Acid M5B [periplasm] → H+ [cytosol] + Tolfenamic Acid M5B [cytosol]

1077. N-(2-Methyl-3-Chloro-5-Hydroxyphenyl)-Anthranilic Acid  diffusion extracellular to periplasm (TLF_A_M5tex)
   N-(2-Methyl-3-Chloro-5-Hydroxyphenyl)-Anthranilic Acid [extracellular space] ⇌ N-(2-Methyl-3-Chloro-5-Hydroxyphenyl)-Anthranilic Acid [periplasm]

1078. Glucuronate transport in via proton symport N-(2-Methyl-3-Chloro-5-Hydroxyphenyl)-Anthranilic Acid, periplasmatic (TLF_A_M5t2pp)
   H+ [periplasm] + N-(2-Methyl-3-Chloro-5-Hydroxyphenyl)-Anthranilic Acid [periplasm] → H+ [cytosol] + N-(2-Methyl-3-Chloro-5-Hydroxyphenyl)-Anthranilic Acid [cytosol]

1079. beta-glucuronidase reaction product export N-(2-Methyl-3-Chloro-5-Hydroxyphenyl)-Anthranilic Acid, periplasmatic (TLF_A_M5tepp)
   N-(2-Methyl-3-Chloro-5-Hydroxyphenyl)-Anthranilic Acid [cytosol] → N-(2-Methyl-3-Chloro-5-Hydroxyphenyl)-Anthranilic Acid [periplasm]

1080. N-(2-Carboxy-3-Chlorophenyl)-Anthranilic Acid  diffusion extracellular to periplasm (TLF_A_M6tex)
   N-(2-Carboxy-3-Chlorophenyl)-Anthranilic Acid [extracellular space] ⇌ N-(2-Carboxy-3-Chlorophenyl)-Anthranilic Acid [periplasm]

1081. Glucuronate transport in via proton symport N-(2-Carboxy-3-Chlorophenyl)-Anthranilic Acid, periplasmatic (TLF_A_M6t2pp)
   H+ [periplasm] + N-(2-Carboxy-3-Chlorophenyl)-Anthranilic Acid [periplasm] → H+ [cytosol] + N-(2-Carboxy-3-Chlorophenyl)-Anthranilic Acid [cytosol]

1082. N-(2-Methyl-3-Chloro-4-Metoxyphenyl)-Anthranilic Acid  diffusion extracellular to periplasm (TLF_A_M9tex)
   N-(2-Methyl-3-Chloro-4-Metoxyphenyl)-Anthranilic Acid [extracellular space] ⇌ N-(2-Methyl-3-Chloro-4-Metoxyphenyl)-Anthranilic Acid [periplasm]

1083. Glucuronate transport in via proton symport N-(2-Methyl-3-Chloro-4-Metoxyphenyl)-Anthranilic Acid, periplasmatic (TLF_A_M9t2pp)
   H+ [periplasm] + N-(2-Methyl-3-Chloro-4-Metoxyphenyl)-Anthranilic Acid [periplasm] → H+ [cytosol] + N-(2-Methyl-3-Chloro-4-Metoxyphenyl)-Anthranilic Acid [cytosol]

1084. beta-glucuronidase reaction product export Tolfenamic Acid, periplasmatic (TLF_Atepp)
   Tolfenamic Acid [cytosol] → Tolfenamic Acid [periplasm]

1085. Tolfenamic Acid diffusion extracellular to periplasm (TLF_Atex)
   Tolfenamic Acid [extracellular space] ⇌ Tolfenamic Acid [periplasm]

1086. Telmisartan Glucuronide diffusion extracellular to periplasm (TLMS_GLCtex)
   Telmisartan Glucuronide [extracellular space] ⇌ Telmisartan Glucuronide [periplasm]

1087. Glucuronate transport in via proton symport Telmisartan Glucuronide, periplasmatic (TLMS_GLCt2pp)
   H+ [periplasm] + Telmisartan Glucuronide [periplasm] → H+ [cytosol] + Telmisartan Glucuronide [cytosol]

1088. beta-glucuronidase reaction product export Telmisartan, periplasmatic (TLMStepp)
   Telmisartan [cytosol] → Telmisartan [periplasm]

1089. Telmisartan diffusion extracellular to periplasm (TLMStex)
   Telmisartan [extracellular space] ⇌ Telmisartan [periplasm]

1090. beta-glucuronidase reaction product export thiomethyl-conjugate-acetaminophen, periplasmatic (TMACMPtepp)
   thiomethyl-conjugate-acetaminophen [cytosol] → thiomethyl-conjugate-acetaminophen [periplasm]

1091. thiomethyl-conjugate-acetaminophen diffusion extracellular to periplasm (TMACMPtex)
   thiomethyl-conjugate-acetaminophen [extracellular space] ⇌ thiomethyl-conjugate-acetaminophen [periplasm]

1092. Trimethylamine N-oxide diffusion extracellular to periplasm (TMAOtex)
   Trimethylamine N-oxide [extracellular space] ⇌ Trimethylamine N-oxide [periplasm]

1093. trimethylamine diffusion extracellular to periplasm (TMAtex)
   trimethylamine [extracellular space] ⇌ trimethylamine [periplasm]

1094. Tolcapone N-Acetyl Amino Glucuronide diffusion extracellular to periplasm (TOLCP_AC_GLCtex)
   Tolcapone N-Acetyl Amino Glucuronide [extracellular space] ⇌ Tolcapone N-Acetyl Amino Glucuronide [periplasm]

1095. Glucuronate transport in via proton symport Tolcapone N-Acetyl Amino Glucuronide, periplasmatic (TOLCP_AC_GLCt2pp)
   H+ [periplasm] + Tolcapone N-Acetyl Amino Glucuronide [periplasm] → H+ [cytosol] + Tolcapone N-Acetyl Amino Glucuronide [cytosol]

1096. beta-glucuronidase reaction product export Tolcapone N-Acetyl Amino Metabolite, periplasmatic (TOLCP_ACtepp)
   Tolcapone N-Acetyl Amino Metabolite [cytosol] → Tolcapone N-Acetyl Amino Metabolite [periplasm]

1097. Tolcapone N-Acetyl Amino Metabolite diffusion extracellular to periplasm (TOLCP_ACtex)
   Tolcapone N-Acetyl Amino Metabolite [extracellular space] ⇌ Tolcapone N-Acetyl Amino Metabolite [periplasm]

1098. Tolcapone Amine Glucuronide diffusion extracellular to periplasm (TOLCP_AM_GLCtex)
   Tolcapone Amine Glucuronide [extracellular space] ⇌ Tolcapone Amine Glucuronide [periplasm]

1099. Glucuronate transport in via proton symport Tolcapone Amine Glucuronide, periplasmatic (TOLCP_AM_GLCt2pp)
   H+ [periplasm] + Tolcapone Amine Glucuronide [periplasm] → H+ [cytosol] + Tolcapone Amine Glucuronide [cytosol]

1100. beta-glucuronidase reaction product export Tolcapone Amine Derivative, periplasmatic (TOLCP_AMtepp)
   Tolcapone Amine Derivative [cytosol] → Tolcapone Amine Derivative [periplasm]

1101. Tolcapone Amine Derivative diffusion extracellular to periplasm (TOLCP_AMtex)
   Tolcapone Amine Derivative [extracellular space] ⇌ Tolcapone Amine Derivative [periplasm]

1102. Tolcapone 3-Beta-D-Glucuronide diffusion extracellular to periplasm (TOLCP_GLCtex)
   Tolcapone 3-Beta-D-Glucuronide [extracellular space] ⇌ Tolcapone 3-Beta-D-Glucuronide [periplasm]

1103. Glucuronate transport in via proton symport Tolcapone 3-Beta-D-Glucuronide, periplasmatic (TOLCP_GLCt2pp)
   H+ [periplasm] + Tolcapone 3-Beta-D-Glucuronide [periplasm] → H+ [cytosol] + Tolcapone 3-Beta-D-Glucuronide [cytosol]

1104. beta-glucuronidase reaction product export Tolcapone?Ñ?è, periplasmatic (TOLCPtepp)
   Tolcapone [cytosol] → Tolcapone [periplasm]

1105. Tolcapone?Ñ?è diffusion extracellular to periplasm (TOLCPtex)
   Tolcapone [extracellular space] ⇌ Tolcapone [periplasm]

1106. beta-glucuronidase reaction product export Tempol Hydroxylamine, periplasmatic (TPNOHtepp)
   Tempol Hydroxylamine [cytosol] → Tempol Hydroxylamine [periplasm]

1107. Tempol Hydroxylamine diffusion extracellular to periplasm (TPNOHtex)
   Tempol Hydroxylamine [extracellular space] ⇌ Tempol Hydroxylamine [periplasm]

1108. Tempol 1-O-Glucuronide And 4-O-Glucoside diffusion extracellular to periplasm (TPNO_1GLC_4Gtex)
   Tempol 1-O-Glucuronide And 4-O-Glucoside [extracellular space] ⇌ Tempol 1-O-Glucuronide And 4-O-Glucoside [periplasm]

1109. Glucuronate transport in via proton symport Tempol 1-O-Glucuronide And 4-O-Glucoside, periplasmatic (TPNO_1GLC_4Gt2pp)
   H+ [periplasm] + Tempol 1-O-Glucuronide And 4-O-Glucoside [periplasm] → H+ [cytosol] + Tempol 1-O-Glucuronide And 4-O-Glucoside [cytosol]

1110. Tempol 4-O-Glucuronide diffusion extracellular to periplasm (TPNO_4GLCtex)
   Tempol 4-O-Glucuronide [extracellular space] ⇌ Tempol 4-O-Glucuronide [periplasm]

1111. Glucuronate transport in via proton symport Tempol 4-O-Glucuronide, periplasmatic (TPNO_4GLCt2pp)
   H+ [periplasm] + Tempol 4-O-Glucuronide [periplasm] → H+ [cytosol] + Tempol 4-O-Glucuronide [cytosol]

1112. beta-glucuronidase reaction product export Tempol 4-O-Glucoside, periplasmatic (TPNO_4Gtepp)
   Tempol 4-O-Glucoside [cytosol] → Tempol 4-O-Glucoside [periplasm]

1113. Tempol 4-O-Glucoside diffusion extracellular to periplasm (TPNO_4Gtex)
   Tempol 4-O-Glucoside [extracellular space] ⇌ Tempol 4-O-Glucoside [periplasm]

1114. Trehalose diffusion extracellular to periplasm (TREtex)
   Trehalose [extracellular space] ⇌ Trehalose [periplasm]

1115. trehalose transport via PEP:Pyr PTS, periplasmatic (TREptspp), EC 2.7.1.69
   Phosphoenolpyruvate [cytosol] + Trehalose [periplasm] → Pyruvate [cytosol] + alpha,alpha-Trehalose 6-phosphate [cytosol]

1116. L-tryptophan diffusion extracellular to periplasm (TRP_Ltex)
   L-tryptophan [extracellular space] ⇌ L-tryptophan [periplasm]

1117. L-tryptophan reversible transport via proton symport, periplasmatic (TRPt2rpp)
   H+ [periplasm] + L-tryptophan [periplasm] ⇌ H+ [cytosol] + L-tryptophan [cytosol]

1118. thiomethyl-sulphoxide-acetaminophen-glucuronide diffusion extracellular to periplasm (TSACMGLUCtex)
   thiomethyl-sulphoxide-acetaminophen-glucuronide [extracellular space] ⇌ thiomethyl-sulphoxide-acetaminophen-glucuronide [periplasm]

1119. Glucuronate transport in via proton symport thiomethyl-sulphoxide-acetaminophen-glucuronide, periplasmatic (TSACMGLUCt2pp)
   H+ [periplasm] + thiomethyl-sulphoxide-acetaminophen-glucuronide [periplasm] → H+ [cytosol] + thiomethyl-sulphoxide-acetaminophen-glucuronide [cytosol]

1120. thiosulfate(2-) diffusion extracellular to periplasm (TSULtex)
   thiosulfate(2-) [extracellular space] ⇌ thiosulfate(2-) [periplasm]

1121. thiosulfate transport via ABC system, periplasmatic (TSULabcpp), EC 3.6.3.25
   ATP [cytosol] + H2O [cytosol] + thiosulfate(2-) [periplasm] → ADP [cytosol] + H+ [cytosol] + phosphate [cytosol] + thiosulfate(2-) [cytosol]

1122. tetradecanoate (n-C14:0) diffusion extracellular to periplasm (TTDCAtex)
   tetradecanoate (n-C14:0) [extracellular space] ⇌ tetradecanoate (n-C14:0) [periplasm]

1123. Tetradecanoate transport via proton symport, periplasmatic (TTDCAt2pp)
   H+ [periplasm] + tetradecanoate (n-C14:0) [periplasm] → H+ [cytosol] + tetradecanoate (n-C14:0) [cytosol]

1124. L-tyrosine diffusion extracellular to periplasm (TYR_Ltex)
   L-tyrosine [extracellular space] ⇌ L-tyrosine [periplasm]

1125. L-tyrosine reversible transport via proton symport, periplasmatic (TYRt2rpp)
   H+ [periplasm] + L-tyrosine [periplasm] ⇌ H+ [cytosol] + L-tyrosine [cytosol]

1126. uracil diffusion extracellular to periplasm (URAtex)
   uracil [extracellular space] ⇌ uracil [periplasm]

1127. uracil transport in via proton symport, periplasmatic (URAt2pp)
   H+ [periplasm] + uracil [periplasm] → H+ [cytosol] + uracil [cytosol]

1128. Uridine diffusion extracellular to periplasm (URItex)
   Uridine [extracellular space] ⇌ Uridine [periplasm]

1129. Uridine Transport in via Proton Symport Reversible, periplasmatic (URIt2rpp)
   H+ [periplasm] + Uridine [periplasm] ⇌ H+ [cytosol] + Uridine [cytosol]

1130. Uridine Transport in via Sodium Symport, periplasmatic (URIt4pp)
   Sodium [periplasm] + Uridine [periplasm] → Sodium [cytosol] + Uridine [cytosol]

1131. L-valine diffusion extracellular to periplasm (VAL_Ltex)
   L-valine [extracellular space] ⇌ L-valine [periplasm]

1132. L-valine transport via ABC system, periplasmatic (VALabcpp)
   ATP [cytosol] + H2O [cytosol] + L-valine [periplasm] → ADP [cytosol] + H+ [cytosol] + phosphate [cytosol] + L-valine [cytosol]

1133. L-valine reversible transport via proton symport, periplasmatic (VALt2rpp)
   H+ [periplasm] + L-valine [periplasm] ⇌ H+ [cytosol] + L-valine [cytosol]

1134. Xanthine diffusion extracellular to periplasm (XANtex)
   Xanthine [extracellular space] ⇌ Xanthine [periplasm]

1135. xanthine transport in via proton symport, periplasmatic (XANt2pp)
   H+ [periplasm] + Xanthine [periplasm] → H+ [cytosol] + Xanthine [cytosol]

1136. aldehydo-D-xylose diffusion extracellular to periplasm (XYL_Dtex)
   aldehydo-D-xylose [extracellular space] ⇌ aldehydo-D-xylose [periplasm]

1137. D-xylose transport via ABC system, periplasmatic (XYLabcpp)
   ATP [cytosol] + H2O [cytosol] + aldehydo-D-xylose [periplasm] → ADP [cytosol] + H+ [cytosol] + phosphate [cytosol] + aldehydo-D-xylose [cytosol]

1138. D-Xylose Reversible Transport, periplasmatic (XYLtpp)
   aldehydo-D-xylose [periplasm] ⇌ aldehydo-D-xylose [cytosol]

1139. Zinc diffusion extracellular to periplasm (ZN2tex)
   Zinc [extracellular space] ⇌ Zinc [periplasm]

1140. zinc transport via ABC system, periplasmatic (ZNabcpp), EC 3.6.3.5
   ATP [cytosol] + H2O [cytosol] + Zinc [periplasm] → ADP [cytosol] + H+ [cytosol] + phosphate [cytosol] + Zinc [cytosol]